One subsystem of AGORA 1.03 Bacteroides fluxus YIT 12057, a genome-scale metabolic model of Bacteroides fluxus YIT 12057: 23 reactions and 24 genes.

1. arabinose isomerase
   D-Arabinose <-> D-ribulose  (cytosol)

2. D-Ribulokinase
   ATP + D-ribulose -> ADP + H+ + D-ribulose 5-phosphate(2-)  (cytosol)

3. Ribulose 5-Phosphate 3-Epimerase, EC 5.1.3.1
   D-ribulose 5-phosphate(2-) <-> D-xylulose 5-phosphate(2-)  (cytosol)
   Genes: g.3281.peg.769 or g.3281.peg.1922

4. Transketolase, EC 2.2.1.1
   alpha-D-Ribose 5-phosphate + D-xylulose 5-phosphate(2-) <-> Glyceraldehyde 3-phosphate + Sedoheptulose 7-phosphate  (cytosol)
   Genes: 763034.3.peg.659

5. 2-Deoxy-D-ribose-5-phosphate acetaldehyde-lyase
   2-deoxy-D-ribose 5-phosphate(2-) <-> acetaldehyde + Glyceraldehyde 3-phosphate  (cytosol)
   Genes: g.3281.peg.3533

6. 2-dehydro-3-deoxy-D-gluconate-6-phosphate
   2-Dehydro-3-deoxy-D-gluconate 6-phosphate <-> Glyceraldehyde 3-phosphate + pyruvate  (cytosol)
   Genes: 763034.3.peg.910

7. Transaldolase, EC 2.2.1.2
   Glyceraldehyde 3-phosphate + Sedoheptulose 7-phosphate <-> D-Erythrose 4-phosphate + D-Fructose 6-phosphate  (cytosol)
   Genes: 763034.3.peg.823

8. Sedoheptulose 1,7-bisphosphate D-glyceraldehyde-3-phosphate-lyase, EC 4.1.2, 4.1.2.13
   Sedoheptulose 1,7-bisphosphate <-> Dihydroxyacetone phosphate + D-Erythrose 4-phosphate  (cytosol)
   Genes: g.3281.peg.3551 or g.3281.peg.1909

9. Transketolase, EC 2.2.1.1
   D-Erythrose 4-phosphate + D-xylulose 5-phosphate(2-) <-> D-Fructose 6-phosphate + Glyceraldehyde 3-phosphate  (cytosol)
   Genes: 763034.3.peg.659

10. ATPSedoheptulose 7-phosphate 1-phosphotransferase, EC 2.7.1, 2.7.1.11
   ATP + Sedoheptulose 7-phosphate -> ADP + H+ + Sedoheptulose 1,7-bisphosphate  (cytosol)
   Genes: g.3281.peg.595 or g.3281.peg.2004

11. Ribose-5-Phosphate Isomerase, EC 5.3.1.6
   alpha-D-Ribose 5-phosphate <-> D-ribulose 5-phosphate(2-)  (cytosol)
   Genes: 763034.3.peg.660

12. Deoxyribokinase, EC 2.7.1.15
   ATP + 2-deoxy-D-ribose -> 2-deoxy-D-ribose 5-phosphate(2-) + ADP + H+  (cytosol)
   Genes: g.3281.peg.1612 or g.3281.peg.235

13. 2-Deoxy-D-Ribose 1-Phosphate 1, 5-Phosphomutase Ec:5.4.2.7
   2-Deoxy-D-ribose 1-phosphate <-> 2-deoxy-D-ribose 5-phosphate(2-)  (cytosol)
   Genes: g.3281.peg.285

14. D-Glucono-1,5-lactone lactonohydrolase
   Gluconolactone + H2O <-> D-gluconate + H+  (cytosol)
   Genes: 763034.3.peg.1530 or 763034.3.peg.1531 or 763034.3.peg.557

15. beta-D-Glucose-6-phosphateNADP+ 1-oxoreductase, EC 1.1.1.363, 1.1.1.49
   beta-D-glucose 6-phosphate + NADP+ <-> 6-phospho-D-glucono-1,5-lactone + H+ + NADPH  (cytosol)
   Genes: 763034.3.peg.2814

16. Glucose 6-Phosphate Dehydrogenase, EC 1.1.1.363, 1.1.1.49
   D-Glucose 6-phosphate + NADP+ <-> 6-phospho-D-glucono-1,5-lactone + H+ + NADPH  (cytosol)
   Genes: 763034.3.peg.2814

17. 6-Phosphogluconolactonase, EC 3.1.1.31
   6-phospho-D-glucono-1,5-lactone + H2O -> 6-Phospho-D-gluconate + H+  (cytosol)
   Genes: 763034.3.peg.2815

18. Phosphogluconate Dehydrogenase, EC 1.1.1.351, 1.1.1.44
   6-Phospho-D-gluconate + NADP+ -> CO2 + NADPH + D-ribulose 5-phosphate(2-)  (cytosol)
   Genes: 763034.3.peg.2813

19. phosphogluconate dehydrogenase, NAD-dependent
   6-Phospho-D-gluconate + NAD+ -> CO2 + NADH + D-ribulose 5-phosphate(2-)  (cytosol)
   Genes: g.3281.peg.2409

20. Phosphopentomutase, EC 5.4.2, 5.4.2.2, 5.4.2.7
   alpha-D-Ribose 1-phosphate <-> alpha-D-Ribose 5-phosphate  (cytosol)
   Genes: g.3281.peg.1281 or g.3281.peg.285

21. Phosphoribosylpyrophosphate Synthetase, EC 2.7.6.1
   ATP + alpha-D-Ribose 5-phosphate <-> AMP + H+ + 5-Phospho-alpha-D-ribose 1-diphosphate  (cytosol)
   Genes: g.3281.peg.1676

22. Ribokinase, EC 2.7.1.15
   ATP + D-ribose -> ADP + H+ + alpha-D-Ribose 5-phosphate  (cytosol)
   Genes: g.3281.peg.1612 or g.3281.peg.235

23. Xylulokinase, EC 2.7.1.17
   ATP + D-xylulose -> ADP + H+ + D-xylulose 5-phosphate(2-)  (cytosol)
   Genes: g.3281.peg.1399

Genes: g.3281.peg.1612, g.3281.peg.235, g.3281.peg.3533, 763034.3.peg.910, g.3281.peg.3551, g.3281.peg.1909, 763034.3.peg.1530, 763034.3.peg.1531, 763034.3.peg.557, 763034.3.peg.2814, 763034.3.peg.2813, g.3281.peg.2409, g.3281.peg.595, g.3281.peg.2004, 763034.3.peg.2815, g.3281.peg.1281, g.3281.peg.285, g.3281.peg.1676, g.3281.peg.769, g.3281.peg.1922, 763034.3.peg.660, 763034.3.peg.823, 763034.3.peg.659, g.3281.peg.1399

Subsystem: Pentose phosphate pathway